One subsystem of EMBL GEMs Olsenella uli DSM 7084, a genome-scale metabolic model of Olsenella uli DSM 7084: 21 reactions and 7 genes.
The model file names no subsystems; reactions are grouped by the subsystem or pathway that their identifiers have in BiGG, VMH, KEGG or MetaCyc, so a group may be only a fragment of its pathway.

1. Acetaldehyde reversible transport
   Acetaldehyde [extracellular space] <-> Acetaldehyde [cytosol]
   Genes: none (spontaneous)

2. D arabinose reversible transport
   D Arabinose [extracellular space] <-> D Arabinose [cytosol]

3. Butyrate transport via proton symport, reversible
   Butyrate (n-C4:0) [extracellular space] + H+ [extracellular space] <-> Butyrate (n-C4:0) [cytosol] + H+ [cytosol]

4. CO2 transporter via diffusion
   CO2 [extracellular space] <-> CO2 [cytosol]
   Genes: none (spontaneous)

5. M-diaminopimelic acid ABC transport
   ATP [cytosol] + H2O [cytosol] + Meso-2,6-Diaminoheptanedioate [extracellular space] -> Meso-2,6-Diaminoheptanedioate [cytosol] + ADP [cytosol] + H+ [cytosol] + Phosphate [cytosol]

6. D lactate transport via proton symport
   H+ [extracellular space] + D-Lactate [extracellular space] <-> H+ [cytosol] + D-Lactate [cytosol]
   Genes: WP_013252012.1

7. Deoxyribose transport via ABC system
   ATP [cytosol] + H2O [cytosol] + Deoxyribose [extracellular space] -> ADP [cytosol] + H+ [cytosol] + Phosphate [cytosol] + Deoxyribose [cytosol]

8. Ethanolamine transport via diffusion  extracellular
   Ethanolamine [extracellular space] <-> Ethanolamine [cytosol]

9. Glycolate transport via proton symport, reversible
   Glycolate [extracellular space] + H+ [extracellular space] <-> Glycolate [cytosol] + H+ [cytosol]

10. Guanine reversible transport via proton symport
   Guanine [extracellular space] + H+ [extracellular space] -> Guanine [cytosol] + H+ [cytosol]
   Genes: OLSU_RS04740 [WP_041548910_1]

11. H2O transport via diffusion
   H2O [extracellular space] <-> H2O [cytosol]
   Genes: none (spontaneous)

12. H2St
   Hydrogen sulfide [extracellular space] <-> Hydrogen sulfide [cytosol]
   Genes: none (spontaneous)

13. Hypoxanthine reversible transport via proton symport
   H+ [extracellular space] + Hypoxanthine [extracellular space] -> H+ [cytosol] + Hypoxanthine [cytosol]
   Genes: OLSU_RS04740 [WP_041548910_1]

14. Nicotinic acid transport
   Nicotinate [extracellular space] -> Nicotinate [cytosol]

15. Sodium proton antiporter  HNA is 11
   Sodium [cytosol] + H+ [extracellular space] -> H+ [cytosol] + Sodium [extracellular space]
   Genes: OLSU_RS06900 [WP_013252236_1] or nhaA [WP_013252307_1] or OLSU_RS07810 [WP_013252415_1]

16. Ammonia reversible transport
   Ammonium [extracellular space] <-> Ammonium [cytosol]
   Genes: none (spontaneous)

17. O2 transport  diffusion
   O2 [extracellular space] <-> O2 [cytosol]
   Genes: none (spontaneous)

18. Phosphate reversible transport via symport
   H+ [extracellular space] + Phosphate [extracellular space] <-> H+ [cytosol] + Phosphate [cytosol]
   Genes: OLSU_RS05885 [WP_013252035_1] or OLSU_RS06960 [WP_013252246_1]

19. SO4t4 2
   2 Sodium [extracellular space] + Sulfate [extracellular space] -> 2 Sodium [cytosol] + Sulfate [cytosol]

20. Succinate transport via proton symport
   H+ [extracellular space] + Succinate [extracellular space] <-> H+ [cytosol] + Succinate [cytosol]

21. Uracil transport via facilated diffusion
   Uracil [extracellular space] <-> Uracil [cytosol]

Genes: WP_013252012.1, OLSU_RS04740, OLSU_RS06900, nhaA, OLSU_RS07810, OLSU_RS05885, OLSU_RS06960

Subsystem: Transport, extracellular